One subsystem of Path2Models BMID000000140472, a genome-scale metabolic model of Staphylococcus aureus (strain USA300 / TCH1516): 37 reactions and 49 genes.
The model assigns no subsystems; reactions are grouped by the KEGG pathway of their KEGG reaction, so a group may be only a fragment of its pathway. Arrows are two-way because the pipeline did not curate directions.

1. Acetyl-CoA:acetyl-CoA C-acetyltransferase, EC 2.3.1.16, 2.3.1.9
   CoA + acetoacetyl-CoA(4-) <-> 2 acetyl-CoA(4-)  (intracellular)
   Genes: USA300HOU_0375 or USA300HOU_0569
   KEGG R00238

2. acetyl-CoA:enzyme N6-(dihydrolipoyl)lysine S-acetyltransferase, EC 2.3.1.12
   dihydrolipoylprotein + acetyl-CoA(4-) <-> CoA + [Dihydrolipoyllysine-residue acetyltransferase] S-acetyldihydrolipoyllysine  (intracellular)
   Genes: USA300HOU_1038 or USA300HOU_1036 or USA300HOU_1037 or USA300HOU_1039 or USA300HOU_1520
   KEGG R02569

3. R03270, EC 1.2.4.1
   H(+) + [Dihydrolipoyllysine-residue acetyltransferase] S-acetyldihydrolipoyllysine + Thiamine diphosphate <-> 2-Hydroxyethyl-ThPP + Enzyme N6-(lipoyl)lysine  (intracellular)
   Genes: USA300HOU_1036 or USA300HOU_1037 or USA300HOU_1038 or USA300HOU_1039 or USA300HOU_1520
   KEGG R03270

4. pyruvate:thiamin diphosphate acetaldehydetransferase (decarboxylating), EC 1.2.4.1, 2.2.1.6, 4.1.1.1
   H(+) + H(+) + pyruvate + Thiamine diphosphate <-> CO(2) + 2-Hydroxyethyl-ThPP  (intracellular)
   Genes: USA300HOU_1036 or USA300HOU_1037 or USA300HOU_2049 or USA300HOU_2050 or USA300HOU_2202 or USA300HOU_1038 or USA300HOU_1039 or USA300HOU_1520
   KEGG R00014

5. ATP:oxaloacetate carboxy-lyase (transphosphorylating;phosphoenolpyruvate-forming), EC 4.1.1.49
   CO(2) + ADP + phosphoenolpyruvate <-> ATP + oxaloacetate  (intracellular)
   Genes: USA300HOU_1778
   KEGG R00341

6. Pyruvate:carbon-dioxide ligase (ADP-forming), EC 6.4.1.1
   pyruvate + ATP + bicarbonate <-> H(+) + oxaloacetate + ADP + phosphate  (intracellular)
   Genes: USA300HOU_1052
   KEGG R00344

7. (S)-Malate:(acceptor) oxidoreductase, EC 1.1.5.4, 1.1.99.16
   H(+) + FAD + (S)-malate <-> H(+) + FADH2 + oxaloacetate  (intracellular)
   Genes: USA300HOU_2348 or USA300HOU_2600
   KEGG R01257

8. (S)-Lactate:oxaloacetate oxidoreductase, EC 1.1.99.7
   pyruvate + (S)-malate <-> (S)-lactate + oxaloacetate  (intracellular)
   Genes: USA300HOU_0251
   KEGG R01447

9. (S)-Lactate:NAD+ oxidoreductase, EC 1.1.1.27
   H(+) + NADH(2-) + pyruvate <-> (S)-lactate + NAD(+)  (intracellular)
   Genes: USA300HOU_0251
   KEGG R00703

10. (S)-Lactate:ferricytochrome-c 2-oxidoreductase, EC 1.1.2.3
   2 H(+) + pyruvate + 2 ferrocytochrome c <-> (S)-lactate + 2 ferricytochrome c  (intracellular)
   Genes: USA300HOU_0251
   KEGG R00196

11. Acetaldehyde:NAD+ oxidoreductase, EC 1.17.1.4, 1.2.1.18, 1.2.1.19, 1.2.1.21, 1.2.1.22, 1.2.1.24, 1.2.1.28, 1.2.1.3, 1.2.1.31, 1.2.1.32, 1.2.1.36, 1.2.1.39, 1.2.1.41, 1.2.1.46, 1.2.1.47, 1.2.1.48, 1.2.1.5, 1.2.1.69, 1.2.1.8, 1.5.1.12
   H2O + acetaldehyde + NAD(+) <-> 2 H(+) + NADH(2-) + acetate  (intracellular)
   Genes: USA300HOU_0181 or USA300HOU_1923 or USA300HOU_2110
   KEGG R00710

12. ATP:acetate phosphotransferase, EC 2.7.2.1, 2.7.2.15
   acetyl phosphate(2-) + ADP <-> acetate + ATP  (intracellular)
   Genes: USA300HOU_1698
   KEGG R00315

13. Acetyl-CoA:propanoate CoA-transferase, EC 2.8.3.1
   acetate + propionyl-CoA(4-) <-> acetyl-CoA(4-) + propionate  (intracellular)
   Genes: USA300HOU_0244
   KEGG R00928

14. acetyl-CoA:3-methyl-2-oxobutanoate C-acetyltransferase (thioester-hydrolysing, carboxymethyl-forming), EC 2.3.3.13, 4.1.3.12
   H2O + acetyl-CoA(4-) + 3-methyl-2-oxobutanoate <-> H(+) + CoA + (2S)-2-isopropylmalate(2-)  (intracellular)
   Genes: USA300HOU_2052
   KEGG R01213

15. acetaldehyde:NAD+ oxidoreductase (CoA-acetylating), EC 1.2.1.10
   H(+) + NADH(2-) + acetyl-CoA(4-) <-> CoA + acetaldehyde + NAD(+)  (intracellular)
   Genes: USA300HOU_0162
   KEGG R00228

16. Acetaldehyde:NADP+ oxidoreductase, EC 1.2.1.3, 1.2.1.4, 1.2.1.5
   H2O + NADP(+) + acetaldehyde <-> 2 H(+) + acetate + NADPH  (intracellular)
   Genes: USA300HOU_0181 or USA300HOU_1923 or USA300HOU_2110
   KEGG R00711

17. ATP:acetate adenylyltransferase, EC 6.2.1.1
   H(+) + acetate + ATP <-> diphosphate(3-) + acetyl AMP  (intracellular)
   Genes: USA300HOU_1722 or USA300HOU_2602
   KEGG R00316

18. acetyl adenylate:CoA acetyltransferase, EC 6.2.1.1
   H(+) + AMP + acetyl-CoA(4-) <-> CoA + acetyl AMP  (intracellular)
   Genes: USA300HOU_1722 or USA300HOU_2602
   KEGG R00236

19. diphosphate:acetate phosphotransferase, EC 2.7.2.12
   acetyl phosphate(2-) + phosphate <-> diphosphate(3-) + acetate  (intracellular)
   Genes: USA300HOU_1698
   KEGG R00320

20. Acetate:CoA ligase (ADP-forming), EC 6.2.1.13
   CoA + acetate + ATP <-> acetyl-CoA(4-) + ADP + phosphate  (intracellular)
   Genes: USA300HOU_1722 or USA300HOU_2602
   KEGG R00229

21. acetyl-CoA:phosphate acetyltransferase, EC 2.3.1.8
   CoA + acetyl phosphate(2-) <-> acetyl-CoA(4-) + phosphate  (intracellular)
   Genes: USA300HOU_0581
   KEGG R00230

22. Acetyl-CoA:formate C-acetyltransferase, EC 1.97.1.4, 2.3.1.54
   CoA + pyruvate <-> acetyl-CoA(4-) + formate  (intracellular)
   Genes: USA300HOU_0233 or USA300HOU_1036 or USA300HOU_1037 or USA300HOU_1038 or USA300HOU_1039 or USA300HOU_1520
   KEGG R00212

23. Acetyl-CoA:carbon-dioxide ligase (ADP-forming), EC 6.4.1.2
   H(+) + malonyl-CoA(5-) + ADP + phosphate <-> acetyl-CoA(4-) + ATP + bicarbonate  (intracellular)
   Genes: USA300HOU_1528 or USA300HOU_1529 or USA300HOU_1606 or USA300HOU_1607 or USA300HOU_1686 or USA300HOU_1687
   KEGG R00742

24. pyruvate:ferredoxin 2-oxidoreductase (CoA-acetylating), EC 1.2.7.-, 1.2.7.1
   H(+) + CO(2) + reduced ferredoxin + acetyl-CoA(4-) <-> CoA + oxidized ferredoxin + pyruvate  (intracellular)
   Genes: USA300HOU_0233 or USA300HOU_1036 or USA300HOU_1037 or USA300HOU_1038 or USA300HOU_1039 or USA300HOU_1520
   KEGG R01196

25. ATP:pyruvate 2-O-phosphotransferase, EC 2.7.1.40
   pyruvate + ATP <-> H(+) + ADP + phosphoenolpyruvate  (intracellular)
   Genes: USA300HOU_1684 or USA300HOU_1406
   KEGG R00200

26. NTP:pyruvate O2-phosphotransferase, EC 2.7.1.40
   pyruvate + ribonucleoside triphosphate <-> ribonucleoside diphosphate + phosphoenolpyruvate  (intracellular)
   Genes: USA300HOU_1684
   KEGG R02320

27. phosphate:oxaloacetate carboxy-lyase (adding phosphate;phosphoenolpyruvate-forming), EC 4.1.1.31
   H(+) + oxaloacetate + phosphate <-> CO(2) + H2O + phosphoenolpyruvate  (intracellular)
   Genes: USA300HOU_1778
   KEGG R00345

28. (S)-malate:NAD+ oxidoreductase (decarboxylating), EC 1.1.1.38, 1.1.1.39, 1.1.1.40, 4.1.1.3
   NAD(+) + (S)-malate <-> NADH(2-) + CO(2) + pyruvate  (intracellular)
   Genes: USA300HOU_1688
   KEGG R00214

29. Pyruvate:oxygen 2-oxidoreductase (phosphorylating), EC 1.2.3.3
   H(+) + pyruvate + dioxygen + phosphate <-> CO(2) + hydrogen peroxide + acetyl phosphate(2-)  (intracellular)
   Genes: USA300HOU_2531
   KEGG R00207

30. GTP:oxaloacetate carboxy-lyase (adding GTP;phosphoenolpyruvate-forming), EC 4.1.1.32
   H(+) + oxaloacetate + GTP <-> CO(2) + GDP(2-) + phosphoenolpyruvate  (intracellular)
   Genes: USA300HOU_1778
   KEGG R00431

31. ITP:oxaloacetate carboxy-lyase (adding ITP; phosphoenolpyruvate-forming), EC 4.1.1.32, 4.1.1.49
   H(+) + CO(2) + phosphoenolpyruvate + IDP <-> ITP(3-) + oxaloacetate  (intracellular)
   Genes: USA300HOU_1778
   KEGG R00726

32. oxaloacetate carboxy-lyase (pyruvate-forming), EC 1.1.1.38, 1.1.1.40, 4.1.1.-, 4.1.1.3
   H(+) + oxaloacetate <-> CO(2) + pyruvate  (intracellular)
   Genes: USA300HOU_1052
   KEGG R00217, R00219

33. (R)-Lactate:NAD+ oxidoreductase, EC 1.1.1.28
   H(+) + NADH(2-) + pyruvate <-> (R)-lactate + NAD(+)  (intracellular)
   Genes: USA300HOU_2513 or USA300HOU_2554
   KEGG R00704

34. enzyme N6-(dihydrolipoyl)lysine:NAD+ oxidoreductase, EC 1.8.1.4
   H(+) + NADH(2-) + Enzyme N6-(lipoyl)lysine <-> dihydrolipoylprotein + NAD(+)  (intracellular)
   Genes: USA300HOU_1039 or USA300HOU_1520 or USA300HOU_1221 or USA300HOU_1222 or USA300HOU_1347 or USA300HOU_1348 or USA300HOU_1517 or USA300HOU_1518 or USA300HOU_1519 or USA300HOU_1036 or USA300HOU_1037 or USA300HOU_1038
   KEGG R07618

35. ATP:pyruvate,water phosphotransferase, EC 2.7.9.2
   H2O + pyruvate + ATP <-> 2 H(+) + AMP + phosphoenolpyruvate + phosphate  (intracellular)
   Genes: USA300HOU_1684
   KEGG R00199

36. Succinate:ubiquinone oxidoreductase, EC 1.3.5.1
   succinate(2-) + Ubiquinone <-> Ubiquinol + fumarate(2-)  (intracellular)
   Genes: USA300HOU_1083 or USA300HOU_1084 or USA300HOU_1085
   KEGG R02164

37. (S)-malate hydro-lyase (fumarate-forming), EC 4.2.1.2
   H2O + fumarate(2-) <-> (S)-malate  (intracellular)
   Genes: USA300HOU_1845
   KEGG R01082

Subsystem: Pyruvate metabolism